A KEGG organism pathway
Organism: Anopheles nili (Eukaryotes > Animals > Insects > Diptera)
Derived from the reference map by orthology, which does not show that the pathway is active here.
Only part of this genome's gene assignments is listed here.

Reactions:
* epsilon-Caprolactone => 6-Hydroxyhexanoic acid. epsilon-Caprolactone + H2O <=> 6-Hydroxyhexanoic acid (R03751, EC 3.1.1.17). Catalysed by gluconolactonase: 128721177.
* 1-Hydroxymethylnaphthalene => 1-Naphthaldehyde. 1-Hydroxymethylnaphthalene + NAD+ <=> 1-Naphthaldehyde + NADH + H+ (R06917, EC 1.1.1.1). Catalysed by S-(hydroxymethyl)glutathione dehydrogenase / alcohol dehydrogenase: Fdh (128721446).
* (2-Naphthyl)methanol => 2-Naphthaldehyde. (2-Naphthyl)methanol + NAD+ <=> 2-Naphthaldehyde + NADH + H+ (R06927, EC 1.1.1.1). Catalysed by S-(hydroxymethyl)glutathione dehydrogenase / alcohol dehydrogenase: Fdh.

This pathway is Degradation of aromatic compounds - Anopheles nili.
KEGG pathway anil01220
Class: Pathway map

Microorganisms are known to be capable of degrading diverse chemical substances including man-made chemicals in the environment that are mostly aromatic compounds. This diagram illustrates combination patterns of reaction modules for biodegradation of aromatic compounds, consisting of three main types of ring dihydroxylation modules, followed by meta- or ortho-cleavage modules, together with an optional preprocessing module for converting methyl group to carboxyl group on the aromatic ring.
